Chlorocyclohexane and chlorobenzene degradation - Burkholderia mallei SAVP1
KEGG pathway bmv00361
Organism: Burkholderia mallei SAVP1 (Prokaryotes > Bacteria > Betaproteobacteria > Burkholderia)
Projected from a reference pathway through KEGG orthologs, so not all of it need apply to this organism.
Class: Metabolism > Xenobiotics biodegradation and metabolism

Reactions
  2,5-Dichloro-carboxymethylenebut-2-en-4-olide => 2,5-Dichloro-4-oxohex-2-enedioate. 2,5-Dichloro-carboxymethylenebut-2-en-4-olide + H2O <=> 2,5-Dichloro-4-oxohex-2-enedioate (R06835, EC 3.1.1.45). Catalysed by carboxymethylenebutenolidase: BMASAVP1_1506, BMASAVP1_A3413.
  Chloroacetic acid => Glycolate. Chloroacetic acid + H2O <=> Glycolate + Hydrochloric acid (R05287, EC 3.8.1.2). Catalysed by 2-haloacid dehalogenase: dehII-1 (BMASAVP1_1404), dehII-2 (BMASAVP1_A2091), BMASAVP1_0669.
  cis-2-Chloro-4-carboxymethylenebut-2-en-1,4-olide => 2-Chloromaleylacetate. cis-2-Chloro-4-carboxymethylenebut-2-en-1,4-olide + H2O <=> 2-Chloromaleylacetate (R05511, EC 3.1.1.45). Catalysed by carboxymethylenebutenolidase: BMASAVP1_1506, BMASAVP1_A3413.
  trans-4-Carboxymethylenebut-2-en-4-olide => 2-Maleylacetate. trans-4-Carboxymethylenebut-2-en-4-olide + H2O <=> 2-Maleylacetate (R06838, EC 3.1.1.45). Catalysed by carboxymethylenebutenolidase: BMASAVP1_1506, BMASAVP1_A3413.
  4-Chlorocatechol => 3-Chloro-cis,cis-muconate. 4-Chlorocatechol + Oxygen <=> 3-Chloro-cis,cis-muconate (R04258, EC 1.13.11.1). Catalysed by catechol 1,2-dioxygenase: catA (BMASAVP1_1374).
  cis-4-Carboxymethylenebut-2-en-4-olide => 2-Maleylacetate. cis-4-Carboxymethylenebut-2-en-4-olide + H2O <=> 2-Maleylacetate (R03893, EC 3.1.1.45). Catalysed by carboxymethylenebutenolidase: BMASAVP1_1506, BMASAVP1_A3413.
  3-Chloro-cis,cis-muconate => Protoanemonin. 3-Chloro-cis,cis-muconate <=> Protoanemonin + Hydrochloric acid + CO2 (R05390, EC 5.5.1.1). Catalysed by muconate cycloisomerase: catB (BMASAVP1_1375).
  Protoanemonin => cis-Acetylacrylate. Protoanemonin + H2O <=> cis-Acetylacrylate (R05510, EC 3.1.1.45). Catalysed by carboxymethylenebutenolidase: BMASAVP1_1506, BMASAVP1_A3413.
  Tetrachlorocatechol => Tetrachloro-cis,cis-muconate. Tetrachlorocatechol + Oxygen <=> Tetrachloro-cis,cis-muconate (R09134, EC 1.13.11.1). Catalysed by catechol 1,2-dioxygenase: catA.
  2,3,5-Trichlorodienelactone => 2,3,5-Trichloromaleylacetate. 2,3,5-Trichlorodienelactone + H2O <=> 2,3,5-Trichloromaleylacetate (R09136, EC 3.1.1.45). Catalysed by carboxymethylenebutenolidase: BMASAVP1_1506, BMASAVP1_A3413.
